One subsystem of Path2Models BMID000000142446, a genome-scale metabolic model of Corynebacterium pseudotuberculosis Cp162: 41 reactions and 42 genes.
The model assigns no subsystems; reactions are grouped by the KEGG pathway of their KEGG reaction, so a group may be only a fragment of its pathway. Arrows are two-way because the pipeline did not curate directions.

1. ATP:UMP phosphotransferase, EC 2.7.4.14, 2.7.4.22, 2.7.4.25, 2.7.4.4
   UDP + ADP <=> ATP + UMP(2-)  (intracellular)
   Genes: Cp162_1307 or Cp162_0976
   KEGG R00158

2. UMP:diphosphate phospho-alpha-D-ribosyltransferase, EC 2.4.2.9
   uracil + 5-phosphoribosyl diphosphate <=> diphosphate(3-) + UMP(2-)  (intracellular)
   Genes: Cp162_0469 or Cp162_1130
   KEGG R00966

3. Orotidine-5'-phosphate:diphosphate phospho-alpha-D-ribosyl-transferase, EC 2.4.2.10
   orotate + 5-phosphoribosyl diphosphate <=> diphosphate(3-) + orotidine 5'-phosphate(3-)  (intracellular)
   Genes: Cp162_1839
   KEGG R01870

4. orotidine-5'-phosphate carboxy-lyase (UMP-forming), EC 4.1.1.23
   H(+) + orotidine 5'-phosphate(3-) <=> CO(2) + UMP(2-)  (intracellular)
   Genes: Cp162_1125
   KEGG R00965

5. Uridine triphosphate pyrophosphohydrolase, EC 3.1.3.31, 3.1.4.1, 3.6.1.19, 3.6.1.23, 3.6.1.8, 3.6.1.9
   H(+) + diphosphate(3-) + UMP(2-) <=> UTP (3-) + H2O  (intracellular)
   Genes: Cp162_0710 or Cp162_1631
   KEGG R00662

6. UTP:RNA uridylyltransferase, EC 2.7.7.48, 2.7.7.52, 2.7.7.6
   diphosphate(3-) + A 3'-phosphopolynucleotide <=> UTP (3-) + A 3'-phosphopolynucleotide  (intracellular)
   Genes: Cp162_0319 or Cp162_0320 or Cp162_0392 or Cp162_1121
   KEGG R00443

7. polyribonucleotide:phosphate uridylyltransferase, EC 2.7.7.8
   UDP + A 3'-phosphopolynucleotide <=> A 3'-phosphopolynucleotide + phosphate  (intracellular)
   Genes: Cp162_1266
   KEGG R00438

8. CTP:RNA cytidylyltransferase (DNA-directed), EC 2.7.7.48, 2.7.7.6
   A 3'-phosphopolynucleotide + CTP(3-) <=> diphosphate(3-) + A 3'-phosphopolynucleotide  (intracellular)
   Genes: Cp162_0319 or Cp162_0320 or Cp162_0392 or Cp162_1121
   KEGG R00442

9. polyribonucleotide:phosphate cytidylyltransferase, EC 2.7.7.8
   CDP + A 3'-phosphopolynucleotide <=> A 3'-phosphopolynucleotide + phosphate  (intracellular)
   Genes: Cp162_1266
   KEGG R00440

10. Deoxycytidine triphosphate:DNA deoxynucleotidyltransferase (DNA-directed), EC 2.7.7.7
   diphosphate(3-) + DNA <=> dCTP(3-) + DNA  (intracellular)
   Genes: Cp162_0002 or Cp162_0150 or Cp162_0162 or Cp162_0226 or Cp162_0867 or Cp162_0897 or Cp162_0926 or Cp162_1365 or Cp162_1373 or Cp162_1548
   KEGG R00377

11. 2'-Deoxyuridine 5'-triphosphate:oxydized-thioredoxin 2'-oxidoreductase, EC 1.17.4.2
   thioredoxin + CTP(3-) <=> thioredoxin disulfide + H2O + dCTP(3-)  (intracellular)
   Genes: Cp162_0329
   KEGG R02022

12. ATP:dCDP phosphotransferase, EC 2.7.4.6
   H(+) + ATP + dCDP <=> dCTP(3-) + ADP  (intracellular)
   Genes: Cp162_1566
   KEGG R02326

13. dCTP aminohydrolase, EC 3.5.4.13, 3.5.4.14
   H(+) + H2O + dCTP(3-) <=> NH4(+) + dUTP(3-)  (intracellular)
   Genes: Cp162_1908
   KEGG R02325

14. 2'-Deoxyuridine 5'-triphosphate:oxydized-thioredoxin 2'-oxidoreductase, EC 1.17.4.2
   thioredoxin disulfide + H2O + dUTP(3-) <=> UTP (3-) + thioredoxin  (intracellular)
   Genes: Cp162_0329
   KEGG R02023

15. 2'-Deoxyuridine 5'-diphosphate:oxidized-thioredoxin 2'-oxidoreductase, EC 1.17.4.1
   thioredoxin + UDP <=> thioredoxin disulfide + H2O + dUDP  (intracellular)
   Genes: Cp162_1650 or Cp162_1652 or Cp162_1703
   KEGG R02018

16. ATP:dUDP phosphotransferase, EC 2.7.4.6
   H(+) + ATP + dUDP <=> dUTP(3-) + ADP  (intracellular)
   Genes: Cp162_1566
   KEGG R02331

17. dUTP nucleotidohydrolase, EC 3.6.1.19, 3.6.1.23
   H2O + dUTP(3-) <=> H(+) + diphosphate(3-) + dUMP  (intracellular)
   Genes: Cp162_1199 or Cp162_0710 or Cp162_1631
   KEGG R02100

18. 5,10-methylenetetrahydrofolate,NADPH:dUMP C-methyltransferase, EC 2.1.1.148
   H(+) + (6R)-5,10-methylenetetrahydrofolate + dUMP + NADPH <=> dTMP + NADP(+) + (6S)-5,6,7,8-tetrahydrofolate  (intracellular)
   Genes: Cp162_1264
   KEGG R06613

19. 5,10-Methylenetetrahydrofolate:dUMP C-methyltransferase, EC 2.1.1.45
   (6R)-5,10-methylenetetrahydrofolate + dUMP <=> dTMP + dihydrofolate(2-)  (intracellular)
   Genes: Cp162_0630
   KEGG R02101

20. ATP:dTMP phosphotransferase, EC 2.7.4.12, 2.7.4.9
   dTDP + ADP <=> dTMP + ATP  (intracellular)
   Genes: Cp162_0515
   KEGG R02094

21. NADPH:oxidized-thioredoxin oxidoreductase, EC 1.6.4.5, 1.8.1.9
   H(+) + thioredoxin disulfide + NADPH <=> thioredoxin + NADP(+)  (intracellular)
   Genes: Cp162_2080
   KEGG R02016

22. 2'-Deoxycytidine diphosphate:oxidized-thioredoxin 2'-oxidoreductase, EC 1.17.4.1
   thioredoxin + CDP <=> thioredoxin disulfide + H2O + dCDP  (intracellular)
   Genes: Cp162_1650 or Cp162_1652 or Cp162_1703
   KEGG R02024

23. ATP:dCMP phosphotransferase, EC 2.7.4.14, 2.7.4.25, 2.7.4.-
   dCDP + ADP <=> dCMP(2-) + ATP  (intracellular)
   Genes: Cp162_0976
   KEGG R01665

24. dCDP nucleotidohydrolase, EC 3.6.1.12, 3.6.1.15, 3.6.1.19, 3.6.1.6, 3.6.1.9
   H2O + dCDP <=> H(+) + dCMP(2-) + phosphate  (intracellular)
   Genes: Cp162_0976
   KEGG R01667

25. ATP:dUMP phosphotransferase, EC 2.7.4.14, 2.7.4.22, 2.7.4.25, 2.7.4.4, 2.7.4.9, 2.7.4.-
   dUDP + ADP <=> dUMP + ATP  (intracellular)
   Genes: Cp162_0515
   KEGG R02098

26. deoxythymidine triphosphate:DNA deoxynucleotidyltransferase (DNA-directed), EC 2.7.7.7
   diphosphate(3-) + DNA <=> dTTP(3-) + DNA  (intracellular)
   Genes: Cp162_0002 or Cp162_0150 or Cp162_0162 or Cp162_0226 or Cp162_0867 or Cp162_0897 or Cp162_0926 or Cp162_1365 or Cp162_1373 or Cp162_1548
   KEGG R00378

27. ATP:dTDP phosphotransferase, EC 2.7.4.6
   H(+) + dTDP + ATP <=> dTTP(3-) + ADP  (intracellular)
   Genes: Cp162_1566
   KEGG R02093

28. ATP:UDP phosphotransferase, EC 2.7.4.6
   H(+) + UDP + ATP <=> UTP (3-) + ADP  (intracellular)
   Genes: Cp162_1566
   KEGG R00156

29. CTP aminohydrolase, EC 3.5.4.13
   H(+) + H2O + CTP(3-) <=> UTP (3-) + NH4(+)  (intracellular)
   Genes: Cp162_1908
   KEGG R00568

30. Cytidine aminohydrolase, EC 3.5.4.5
   H(+) + H2O + cytidine <=> NH4(+) + uridine  (intracellular)
   Genes: Cp162_1968
   KEGG R01878

31. Deoxycytidine aminohydrolase, EC 3.5.4.14, 3.5.4.5
   H(+) + H2O + 2'-deoxycytidine <=> NH4(+) + 2'-deoxyuridine  (intracellular)
   Genes: Cp162_1968
   KEGG R02485

32. deoxyuridine:orthophosphate 2-deoxy-D-ribosyltransferase, EC 2.4.2.1, 2.4.2.2, 2.4.2.23, 2.4.2.4
   2'-deoxyuridine + phosphate <=> uracil + 2-deoxy-alpha-D-ribose 1-phosphate(2-)  (intracellular)
   Genes: Cp162_0166 or Cp162_1969
   KEGG R02484

33. thymidine:phosphate deoxy-alpha-D-ribosyltransferase, EC 2.4.2.2, 2.4.2.4
   thymidine + phosphate <=> thymine + 2-deoxy-alpha-D-ribose 1-phosphate(2-)  (intracellular)
   Genes: Cp162_1969
   KEGG R01570

34. hydrogen-carbonate:L-glutamine amido-ligase (ADP-forming, carbamate-phosphorylating), EC 6.3.5.5
   H2O + 2 ATP + L-glutamine zwitterion + bicarbonate <=> 2 H(+) + carbamoyl phosphate(2-) + 2 ADP + L-glutamate + phosphate  (intracellular)
   Genes: Cp162_1126 or Cp162_1127
   KEGG R00575

35. carbamoyl-phosphate:L-aspartate carbamoyltransferase, EC 2.1.3.2
   H(+) + N-carbamoyl-L-aspartate(2-) + phosphate <=> carbamoyl phosphate(2-) + L-aspartate(1-)  (intracellular)
   Genes: Cp162_1129
   KEGG R01397

36. (S)-dihydroorotate:fumarate oxidoreductase, EC 1.3.98.1
   orotate + succinate(2-) <=> (S)-dihydroorotate + fumarate(2-)  (intracellular)
   Genes: Cp162_1052
   KEGG R01867

37. (S)-dihydroorotate amidohydrolase, EC 3.5.2.3
   H2O + (S)-dihydroorotate <=> H(+) + N-carbamoyl-L-aspartate(2-)  (intracellular)
   Genes: Cp162_1128
   KEGG R01993

38. (S)-dihydroorotate:quinone oxidoreductase, EC 1.3.5.2
   orotate + a quinol <=> a quinone + (S)-dihydroorotate  (intracellular)
   Genes: Cp162_1052
   KEGG R01868

39. (S)-dihydroorotate:NAD+ oxidoreductase, EC 1.3.1.14, 1.3.3.2, 1.3.99.11
   H(+) + NADH(2-) + orotate <=> (S)-dihydroorotate + NAD(+)  (intracellular)
   Genes: Cp162_1052
   KEGG R01869

40. ATP:CDP phosphotransferase, EC 2.7.4.3, 2.7.4.6
   H(+) + CDP + ATP <=> CTP(3-) + ADP  (intracellular)
   Genes: Cp162_1566
   KEGG R00570

41. ATP:CMP phosphotransferase, EC 2.7.4.14, 2.7.4.25, 2.7.4.3
   CDP + ADP <=> ATP + CMP  (intracellular)
   Genes: Cp162_0976
   KEGG R00512

Genes: Cp162_1650, Cp162_1652, Cp162_1703, Cp162_1307, Cp162_0976, Cp162_1264, Cp162_1126, Cp162_1127, Cp162_1129, Cp162_1128, Cp162_1052, Cp162_1839, Cp162_1266, Cp162_0319, Cp162_0320, Cp162_0392, Cp162_1121, Cp162_1566, Cp162_1908, Cp162_0469, Cp162_1130, Cp162_1968, Cp162_2080, Cp162_0329, Cp162_0002, Cp162_0150, Cp162_0162, Cp162_0226, Cp162_0867, Cp162_0897, Cp162_0926, Cp162_1365, Cp162_1373, Cp162_1548, Cp162_1199, Cp162_0710, Cp162_1631, Cp162_0515, Cp162_0166, Cp162_1969, Cp162_0630, Cp162_1125

Subsystem: Pyrimidine metabolism